28128.0 (lanl/friendlyNets): Starch and sucrose metabolism
Organism: Prevotella corporis
8 reactions and 10 genes.
The model file names no subsystems; reactions are grouped by the subsystem or pathway that their identifiers have in BiGG, VMH, KEGG or MetaCyc, so a group may be only a fragment of its pathway.

- H2O + Amylotriose ⇌ D-Glucose + Maltose in the cytosol. Maltodextrin glucosidase (maltotriose) (EC 2.4.1.8, 3.2.1.20), encoded by WP_231728329.1 or WP_262500442.1 or WP_262500448.1 or WP_060940966.1 or WP_156439238.1 or WP_197417923.1.
- Maltose + Maltotetraose ⇌ D-Glucose + Maltopentaose in the cytosol. Amylomaltase (maltotetraose) (EC 2.4.1.25, 2.4.1.8, 3.2.1.20), encoded by WP_060940599.1.
- Phosphate + Maltose ⇌ beta-D-Glucose 1-phosphate + D-Glucose in the cytosol. Maltose:phosphate 1-beta-D-glucosyltransferase (EC 2.4.1.8), encoded by WP_060940692.1.
- Maltose + Maltopentaose ⇌ Maltohexaose + D-Glucose in the cytosol. Amylomaltase (maltopentaose) (EC 2.4.1.25, 2.4.1.8, 3.2.1.20), encoded by WP_060940599.1.
- Amylotriose + Maltose ⇌ D-Glucose + Maltotetraose in the cytosol. Amylomaltase (maltotriose) (EC 2.4.1.25, 2.4.1.8, 3.2.1.20), encoded by WP_060940599.1.
- beta-D-Glucose 1-phosphate ⇌ beta-D-Glucose 6-phosphate in the cytosol. beta-D-Glucose 1-phosphate 1,6-phosphomutase (EC 5.4.2.6), encoded by WP_060939990.1 or WP_060940078.1.
- Maltose + H2O → 2 D-Glucose in the cytosol. maltose glucohydrolase (EC 3.2.1.20), encoded by WP_231728329.1 or WP_262500442.1 or WP_262500448.1 or WP_060940966.1 or WP_156439238.1 or WP_197417923.1.
- Sucrose + UDP → UDP-glucose + D-Fructose in the cytosol. UDPglucose:D-fructose 2-alpha-D-glucosyltransferase (EC 2.4.1.13), no gene assigned.